Amino sugar and nucleotide sugar metabolism in Segniliparus rotundus (strain ATCC BAA-972 / CDC 1076 / CIP 108378 / DSM 44985 / JCM 13578)
Subsystem of Path2Models BMID000000141019, a genome-scale metabolic model of Segniliparus rotundus (strain ATCC BAA-972 / CDC 1076 / CIP 108378 / DSM 44985 / JCM 13578). It holds 26 reactions and 34 genes.
The model assigns no subsystems; reactions are grouped by the KEGG pathway of their KEGG reaction, so a group may be only a fragment of its pathway. Arrows are two-way because the pipeline did not curate directions.

1. UDP-glucose 4-epimerase (MNXR55998_i), EC 5.1.3.2
   UDP-D-glucose(2-) <-> UDP-alpha-D-galactose  (intracellular)
   Genes: Srot_1276 or MetaCyc_GHEU_3052_MONOMER

2. UDP-glucose:alpha-D-galactose-1-phosphate uridylyltransferase (MNXR56013_i), EC 2.7.7.12
   alpha-D-galactose 1-phosphate(2-) + UDP-D-glucose(2-) <-> alpha-D-glucose 1-phosphate(2-) + UDP-alpha-D-galactose  (intracellular)

3. UTP:alpha-D-glucose-1-phosphate uridylyltransferase (MNXR37123_i), EC 2.7.7.9
   H(+) + diphosphate(3-) + UDP-D-glucose(2-) <-> H(+) + UTP (3-) + alpha-D-glucose 1-phosphate(2-)  (intracellular)
   Genes: Srot_0508

4. ATP:alpha-D-glucose-1-phosphate adenylyltransferase (MNXR33815_i), EC 2.7.7.27
   H(+) + ATP + alpha-D-glucose 1-phosphate(2-) <-> diphosphate(3-) + ADP-D-glucose  (intracellular)
   Genes: Srot_1593 or MetaCyc_GHEU_1623_MONOMER

5. GTP:alpha-D-mannose-1-phosphate guanylyltransferase (MNXR3412_i), EC 2.7.7.13
   H(+) + GTP + alpha-D-mannose 1-phosphate(2-) <-> diphosphate(3-) + GDP-alpha-D-mannose  (intracellular)
   Genes: Srot_2673

6. GDP:D-mannose-1-phosphate guanylyltransferase (MNXR55693_i), EC 2.7.7.22
   H(+) + GDP-alpha-D-mannose + phosphate <-> H(+) + GDP(2-) + alpha-D-mannose 1-phosphate(2-)  (intracellular)
   Genes: Srot_2673

7. D-mannose 6-phosphate 1,6-phosphomutase (MNXR4351_i), EC 5.4.2.8
   alpha-D-mannose 1-phosphate(2-) <-> D-mannopyranose 6-phosphate(2-)  (intracellular)
   Genes: Srot_0630 or Srot_2667 or MetaCyc_GHEU_645_MONOMER

8. D-mannose-6-phosphate aldose-ketose-isomerase (MNXR35641_i), EC 5.3.1.8
   beta-D-fructofuranose 6-phosphate(2-) <-> D-mannopyranose 6-phosphate(2-)  (intracellular)
   Genes: Srot_0632 or MetaCyc_GHEU_647_MONOMER

9. UTP:N-acetyl-alpha-D-glucosamine-1-phosphate uridylyltransferase (MNXR5200_i), EC 2.7.7.23
   H(+) + diphosphate(3-) + UDP-N-acetyl-alpha-D-glucosamine(2-) <-> H(+) + UTP (3-) + N-acetyl-alpha-D-glucosamine 1-phosphate(2-)  (intracellular)
   Genes: Srot_2687 or MetaCyc_GHEU_2730_MONOMER

10. Acetyl-CoA:D-glucosamine-1-phosphate N-acetyltransferase (MNXR2417_i), EC 2.3.1.157
   H(+) + CoA + N-acetyl-alpha-D-glucosamine 1-phosphate(2-) <-> acetyl-CoA(4-) + alpha-D-glucosamine 1-phosphate(1-)  (intracellular)
   Genes: Srot_2687 or MetaCyc_GHEU_2730_MONOMER

11. D-Glucosamine 1-phosphate 1,6-phosphomutase (MNXR4183_i), EC 5.4.2.10, 5.4.2.2
   alpha-D-glucosamine 1-phosphate(1-) <-> 2-ammonio-2-deoxy-D-glucopyranose 6-phosphate(1-)  (intracellular)
   Genes: Srot_0345 or MetaCyc_GHEU_354_MONOMER

12. L-glutamine:D-fructose-6-phosphate isomerase (deaminating) (MNXR37162_i), EC 2.6.1.16
   L-glutamine zwitterion + beta-D-fructofuranose 6-phosphate(2-) <-> 2-ammonio-2-deoxy-D-glucopyranose 6-phosphate(1-) + L-glutamate  (intracellular)
   Genes: Srot_0351 or MetaCyc_GHEU_360_MONOMER

13. D-glucosamine-6-phosphate aminohydrolase (ketol isomerizing) (MNXR37125_i), EC 3.5.99.6
   H2O + 2-ammonio-2-deoxy-D-glucopyranose 6-phosphate(1-) <-> NH4(+) + beta-D-fructofuranose 6-phosphate(2-)  (intracellular)
   Genes: Srot_0351

14. alpha-D-Glucose 6-phosphate ketol-isomerase (MNXR35757_i), EC 5.3.1.9
   beta-D-fructofuranose 6-phosphate(2-) <-> alpha-D-glucose 6-phosphate(2-)  (intracellular)
   Genes: Srot_2635 or MetaCyc_GHEU_2678_MONOMER

15. Polyphosphate:D-glucose 6-phosphotransferase (MNXR14977_i), EC 2.7.1.63
   an oligophosphate + alpha-D-glucose <-> an oligophosphate + alpha-D-glucose 6-phosphate(2-)  (intracellular)
   Genes: Srot_0962

16. ATP:alpha-D-glucose 6-phosphotransferase (MNXR14890_i), EC 2.7.1.1, 2.7.1.2
   H(+) + alpha-D-glucose 6-phosphate(2-) + ADP <-> ATP + alpha-D-glucose  (intracellular)
   Genes: Srot_0962

17. alpha-D-Glucose 1-phosphate 1,6-phosphomutase (MNXR34277_i), EC 5.4.2.10, 5.4.2.2, 5.4.2.5, 5.4.2.6, 5.4.2.8
   alpha-D-glucose 6-phosphate(2-) <-> alpha-D-glucose 1-phosphate(2-)  (intracellular)
   Genes: MetaCyc_GHEU_2710_MONOMER

18. CTP:alpha-D-glucose-1-phosphate cytidylyltransferase (MNXR33817_i), EC 2.7.7.33
   H(+) + diphosphate(3-) + CDP-D-glucose(2-) <-> H(+) + CTP(3-) + alpha-D-glucose 1-phosphate(2-)  (intracellular)
   Genes: MetaCyc_GHEU_2716_MONOMER

19. ATP:D-fructose 6-phosphotransferase (MNXR35952_i), EC 2.7.1.1, 2.7.1.4
   H(+) + ADP + beta-D-fructofuranose 6-phosphate(2-) <-> beta-D-fructofuranose + ATP  (intracellular)
   Genes: Srot_2879 or MetaCyc_GHEU_2929_MONOMER

20. Phosphoenolpyruvate:UDP-N-acetyl-D-glucosamine 1-carboxyvinyl-transferase (MNXR55980_i), EC 2.5.1.7
   UDP-N-acetyl-alpha-D-glucosamine(2-) + phosphoenolpyruvate <-> UDP-N-acetyl-3-O-(1-carboxylatovinyl)-alpha-D-glucosamine + phosphate  (intracellular)
   Genes: Srot_0702 or MetaCyc_GHEU_719_MONOMER

21. UDP-N-acetylmuramate:NADP+ oxidoreductase (MNXR56251_i), EC 1.1.1.158
   H(+) + NADH(2-) + UDP-N-acetyl-3-O-(1-carboxylatovinyl)-alpha-D-glucosamine <-> UDP-N-acetyl-alpha-D-muramate + NAD(+)  (intracellular)
   Genes: Srot_1490

22. UDP-glucose:NAD+ 6-oxidoreductase (MNXR24865_i), EC 1.1.1.22
   H2O + UDP-D-glucose(2-) + 2 NAD(+) <-> 3 H(+) + 2 NADH(2-) + UDP-alpha-D-glucuronate(3-)  (intracellular)
   Genes: Srot_1228 or MetaCyc_GHEU_1254_MONOMER

23. UDP-N-acetylmuramate:NADP+ oxidoreductase (MNXR55988_i), EC 1.1.1.158
   H(+) + UDP-N-acetyl-3-O-(1-carboxylatovinyl)-alpha-D-glucosamine + NADPH <-> NADP(+) + UDP-N-acetyl-alpha-D-muramate  (intracellular)
   Genes: Srot_1490 or MetaCyc_GHEU_1519_MONOMER

24. chitobiose N-acetylglucosaminohydrolase (MNXR5635_i), EC 3.2.1.52
   N,N'-diacetylchitobiose + H2O <-> 2 N-acetyl-D-glucosamine  (intracellular)
   Genes: Srot_1652 or Srot_2821

25. Chitin amidohydrolase (MNXR35708_i), EC 3.5.1.41
   H2O + chitin <-> acetate + chitosan  (intracellular)
   Genes: MetaCyc_GHEU_2226_MONOMER

26. D-Mannitol:NAD+ 2-oxidoreductase (MNXR59301_i), EC 3.2.1.165
   H2O + D-glucosaminide <-> D-glucosaminide + 2-ammonio-2-deoxy-D-glucopyranose  (intracellular)
   Genes: Srot_2920

Genes: Srot_2635, MetaCyc_GHEU_2678_MONOMER, Srot_0962, Srot_0508, Srot_1228, MetaCyc_GHEU_1254_MONOMER, Srot_2879, MetaCyc_GHEU_2929_MONOMER, Srot_0632, MetaCyc_GHEU_647_MONOMER, Srot_0630, Srot_2667, MetaCyc_GHEU_645_MONOMER, Srot_2673, Srot_1276, MetaCyc_GHEU_3052_MONOMER, Srot_0351, MetaCyc_GHEU_360_MONOMER, Srot_1593, MetaCyc_GHEU_1623_MONOMER, Srot_2687, MetaCyc_GHEU_2730_MONOMER, Srot_0345, MetaCyc_GHEU_354_MONOMER, Srot_0702, MetaCyc_GHEU_719_MONOMER, Srot_1490, MetaCyc_GHEU_1519_MONOMER, Srot_2920, Srot_1652, Srot_2821, MetaCyc_GHEU_2226_MONOMER, MetaCyc_GHEU_2716_MONOMER, MetaCyc_GHEU_2710_MONOMER